Cardiolipin Biosynthesis CL(14:1(9Z)/15:1(11Z)/20:1(13Z)/23:1(9Z)) (SMP0010041, PW010899)

Organism: Saccharomyces cerevisiae
Category: Metabolite Pathway / Metabolic

Reactions
1. Hydrogen Ion + Glycerone phosphate + NADPH => NADP + Glycerol 3-phosphate
2. (2E)-Hexadecenoyl-CoA + Glycerol 3-phosphate => Coenzyme A + 1-palmitoylglycerol 3-phosphate; enzyme: Glycerol-3-phosphate O-acyltransferase (GPT2, SCT1)
3. Palmityl-CoA + 1-palmitoylglycerol 3-phosphate => Coenzyme A + PA(14:1(9Z)/15:1(11Z)); enzyme: oleoyl-CoA: lysophosphatidate acyltransferase (LOA1, ALE1, TGL4, SLC1, TGL5)
4. Transport: PA(14:1(9Z)/15:1(11Z)) [Mitochondrial Outer Membrane] => PA(14:1(9Z)/15:1(11Z)) [Inner Membrane]; transporter: Ups1/Mdm35p heterodimer (UPS1, MDM35)
5. Transport: PA(14:1(9Z)/15:1(11Z)) [Endoplasmic Reticulum] => PA(14:1(9Z)/15:1(11Z)) [Mitochondrial Outer Membrane]; transporter: ERMES COMPLEX (MMM1, MDM12, MDM10, MDM34)
6. Cytidine triphosphate + Hydrogen Ion + PA(14:1(9Z)/15:1(11Z)) => Pyrophosphate + CDP-DG(14:1(9Z)/15:1(11Z)); enzyme: Phosphatidate cytidylyltransferase (CDS1, TAM41); EC 2.7.7.41
7. Glycerol 3-phosphate + CDP-DG(14:1(9Z)/15:1(11Z)) => Cytidine monophosphate + PGP(16:0/16:0) + Hydrogen Ion; enzyme: CDP-diacylglycerol--glycerol-3-phosphate 3-phosphatidyltransferase (PGS1); EC 2.7.8.5
8. Water + PGP(16:0/16:0) => PG(16:0/16:0) + Phosphate; enzyme: Phosphatidylglycerophosphatase GEP4, mitochondrial (GEP4); EC 3.1.3.27
9. PG(16:0/16:0) + CDP-DG(20:1(13Z)/23:1(9Z)) => Cytidine monophosphate + Hydrogen Ion + CL(14:1(9Z)/15:1(11Z)/20:1(13Z)/23:1(9Z)); enzyme: Cardiolipin synthase (CMP-forming) (CRD1); EC 2.7.8.41
10. CL(14:1(9Z)/15:1(11Z)/20:1(13Z)/23:1(9Z)) => CL(14:1(9Z)/15:1(11Z)/20:1(13Z)/23:1(9Z)) (the change is not specified)
11. CL(14:1(9Z)/15:1(11Z)/20:1(13Z)/23:1(9Z)) => 1-MLCL(0:0/16:0/16:0/16:0); enzyme: lipase Cldp1 (CENPK1137D_3078)
12. 1-MLCL(0:0/16:0/16:0/16:0) => 2-MLCL(16:0/16:0/16:0/0:0)
13. 2-MLCL(16:0/16:0/16:0/0:0) => 2-MLCL(16:0/16:0/16:0/0:0) (the change is not specified)
14. 2-MLCL(16:0/16:0/16:0/0:0) => CL(14:1(9Z)/15:1(11Z)/20:1(13Z)/23:1(9Z)); enzyme: transacylase Taz1p (CENPK1137D_1833)

Proteins
Glycerol-3-phosphate O-acyltransferase 2 (GPT2, P36148); Glycerol-3-phosphate O-acyltransferase 1 (SCT1, P32784); acyl-CoA:lyso-phospholipid acyltransferase (ALE1, Q08548); Probable 1-acyl-sn-glycerol-3-phosphate acyltransferase (SLC1, P33333); Lipase 4 (TGL4, P36165); Lysophosphatidic acid:oleoyl-CoA acyltransferase 1 (LOA1, Q06508); Lipase 5 (TGL5, Q12043); CDP-diacylglycerol--glycerol-3-phosphate 3-phosphatidyltransferase (PGS1, P25578); Phosphatidate cytidylyltransferase, mitochondrial (TAM41, P53230); Phosphatidylglycerophosphatase GEP4, mitochondrial (GEP4, P38812); Protein UPS1, mitochondrial (UPS1, Q05776); Mitochondrial distribution and morphology protein 34 (MDM34, P53083); Phosphatidate cytidylyltransferase (CDS1, P38221); Mitochondrial distribution and morphology protein 35 (MDM35, O60200); Maintenance of mitochondrial morphology protein 1 (MMM1, P41800); Mitochondrial distribution and morphology protein 10 (MDM10, P18409); Mitochondrial distribution and morphology protein 12 (MDM12, Q92328); Cardiolipin synthase (CMP-forming) (CRD1, Q07560); lipase Cldp1 (CENPK1137D_3078, N1P9W4); transacylase Taz1p (CENPK1137D_1833, N1NWI7)

Metabolites
(2E)-Hexadecenoyl-CoA; 1-MLCL(0:0/16:0/16:0/16:0); 1-palmitoylglycerol 3-phosphate; 2-MLCL(16:0/16:0/16:0/0:0); CDP-DG(14:1(9Z)/15:1(11Z)); CDP-DG(20:1(13Z)/23:1(9Z)); CL(14:1(9Z)/15:1(11Z)/20:1(13Z)/23:1(9Z)); Coenzyme A; Cytidine monophosphate; Cytidine triphosphate; Glycerol 3-phosphate; Glycerone phosphate; Hydrogen Ion; NADP; NADPH; PA(14:1(9Z)/15:1(11Z)); PG(16:0/16:0); PGP(16:0/16:0); Palmityl-CoA; Phosphate; Pyrophosphate; Water

Description
The biosynthesis of cardiolipin (CL) begins in the endoplasmic reticulum. Glycerone phosphate interacts with an NADPH resulting in the release of NADP and glycerol 3-phosphate. Glycerol 3-phosphate reacts with glycerol-3-phosphate O-acyltransferase resulting in the release of 1-acyl-sn-glycerol 3-phosphate (lysophosphatidic acid or LysoPA). The resulting compound reacts with an acyl-CoA via lysophosphatidate acyltransferase, resulting in the release of a phosphatidic acid (PA or 1,2-diacyl-sn-glycerol 3-phosphate). Phosphatidic acid is transported to the mitochondrial outer membrane. Once in, it gets transported into the mitochondrial inner membrane. The phosphatidic acid reacts with cytidine triphosphate through a phosphatidate cytidyltransferase resulting in the release of a CDP-diacylglycerol (CDP-DG). The resulting compound reacts with a glycerol 3-phosphate through a CDP-diacylglycerol-glycerol-3-phosphate 3-phosphatidyltransferase resulting in the release of cytidine monophosphate and phosphatidylglycerophosphate (PGP). PGP reacts with phosphatidylglycerophosphatase GEP4 resulting in the release of phosphatidylglycerol (PG). PG reacts with a CDP-DG through a cardiolipin synthase resulting in the release of CL and cytidine monophosphate. Cardiolipin remodelling begins with the removal of an acyl chain to form 1-monolysocardiolipin (1-MLCL) via the lipase Cld1p. This is followed by the enzyme Taz1p transferring an acyl chain from a phospholipid (e.g. phosphatidylcholine) to reform cardiolipin.

References
PMID 8196651, PMID 7961476, PMID 15210723, PMID 7476212, PMID 8789261, PMID 9169874, PMID 11544256, PMID 8196765, PMID 24374639, PMID 7608137, PMID 1332308, PMID 8972579, PMID 8203164